Glutamate metabolism in Streptococcus agalactiae GB00535
Subsystem of AGORA2 Streptococcus agalactiae GB00535, a genome-scale metabolic model of Streptococcus agalactiae GB00535, version 2.01. It holds 5 reactions and 5 genes.

1. L-Alanine Transaminase, EC 2.6.1.2
   2-Oxoglutarate + L-alanine ⇌ L-glutamate + Pyruvate  (cytosol)
   Genes: 1154916.3.1546.peg

2. ATP:L-glutamate 1-phosphotransferase
   ATP + L-glutamate + H+ ⇌ ADP + L-Glutamyl 1-phosphate  (cytosol)
   Genes: SAG0325_RS113490 or QOR44_RS08600 [WP_001096753.1]

3. Glutamine Synthetase, EC 6.3.1.2
   ATP + L-glutamate + Ammonium → ADP + L-glutamine + H+ + phosphate  (cytosol)
   Genes: 1154916.3.1446_18.peg

4. glutamate racemase, EC 5.1.1.3
   D-Glutamate ⇌ L-glutamate  (cytosol)
   Genes: 1154916.3.1618.peg

5. 1-pyrroline-5-carboxylate dehydrogenase, EC 1.5.1.12
   1-Pyrroline-5-carboxylate + 2 H2O + NAD+ → L-glutamate + H+ + NADH  (cytosol)

Genes: 1154916.3.1546.peg, SAG0325_RS113490, QOR44_RS08600, 1154916.3.1446_18.peg, 1154916.3.1618.peg